# Metabolic pathways - Deinococcus wulumuqiensis (part 6 of 6)
KEGG pathway dwu01100
Organism: Deinococcus wulumuqiensis (Prokaryotes > Bacteria > Deinococcota > Deinococcus)
The steps and any description are KEGG's general ones. This genome's genes are matched to them by orthology.

Further reactions:
  Starch <=> Dextrin. Starch <=> Dextrin + Maltose (R02112, EC 3.2.1.1, 3.2.1.133). Catalysed by cyclomaltodextrinase / maltogenic alpha-amylase / neopullulanase: DVJ83_05420; maltose alpha-D-glucosyltransferase / alpha-amylase: treS (DVJ83_01180).
  Cyclomaltodextrin <=> Maltodextrin. Cyclomaltodextrin + H2O <=> Maltodextrin (R03122, EC 3.2.1.54). Catalysed by cyclomaltodextrinase / maltogenic alpha-amylase / neopullulanase: DVJ83_05420.
  Maltodextrin <=> Maltose. Maltodextrin + H2O <=> Maltose (R11262, EC 3.2.1.1, 3.2.1.133). Catalysed by cyclomaltodextrinase / maltogenic alpha-amylase / neopullulanase: DVJ83_05420; maltose alpha-D-glucosyltransferase / alpha-amylase: treS.
  Maltose <=> D-Glucose. Maltose + H2O <=> 2 D-Glucose (R00028, EC 3.2.1.20). Catalysed by alpha-glucosidase: DVJ83_04205, DVJ83_07705.
  Maltose <=> alpha,alpha-Trehalose (R01557, EC 5.4.99.16). Catalysed by maltose alpha-D-glucosyltransferase / alpha-amylase: treS.
  Maltose <=> D-Glucose. Amylose + n D-Glucose <=> n Maltose (R05196, EC 2.4.1.25). Catalysed by 4-alpha-glucanotransferase: malQ.
  Tetrahydrobiopterin <=> 7,8-Dihydrobiopterin. Tetrahydrobiopterin + NADP+ <=> 7,8-Dihydrobiopterin + NADPH + H+ (R11765, EC 1.5.1.3). Catalysed by dihydrofolate reductase: DVJ83_11070.
  Tyramine <=> 4-Hydroxyphenylacetaldehyde. Tyramine + H2O + Oxygen <=> 4-Hydroxyphenylacetaldehyde + Ammonia + Hydrogen peroxide (R02382, EC 1.4.3.4). Catalysed by monoamine oxidase: DVJ83_14635.
  Reduced FMN <=> Prenylated FMNH2. Dimethylallyl phosphate + Reduced FMN <=> Prenylated FMNH2 + Orthophosphate (R11225, EC 2.5.1.129). Catalysed by flavin prenyltransferase: DVJ83_10850.
  2-Hydroxyhepta-2,4-dienedioate <=> 2,4-Dihydroxyhept-2-enedioate. 2-Hydroxyhepta-2,4-dienedioate + H2O <=> 2,4-Dihydroxyhept-2-enedioate (R06897, EC 4.2.1.-). Catalysed by 2-oxo-hept-3-ene-1,7-dioate hydratase: hpaH (DVJ83_13985).
  2-Oxohept-3-enedioate <=> 2,4-Dihydroxyhept-2-enedioate. 2-Oxohept-3-enedioate + H2O <=> 2,4-Dihydroxyhept-2-enedioate (R04132, EC 4.2.1.-). Catalysed by 2-oxo-hept-3-ene-1,7-dioate hydratase: hpaH.
  Formaldehyde <=> Formate. Formaldehyde + NAD+ + H2O <=> Formate + NADH + H+ (R00604, EC 1.2.1.46). Catalysed by glutathione-independent formaldehyde dehydrogenase: DVJ83_08665.
  D-Galacturonate <=> D-Galactaro-1,5-lactone. D-Galacturonate + NAD+ <=> D-Galactaro-1,5-lactone + NADH + H+ (R10841, EC 1.1.1.203). Catalysed by uronate dehydrogenase: DVJ83_13515.
  Molybdoenzyme molybdenum cofactor <=> Guanylyl molybdenum cofactor. Molybdoenzyme molybdenum cofactor + GTP <=> Guanylyl molybdenum cofactor + Diphosphate (R11581, EC 2.7.7.77). Catalysed by molybdenum cofactor guanylyltransferase: DVJ83_07995.
  Molybdoenzyme molybdenum cofactor <=> Cytidylyl molybdenum cofactor. Molybdoenzyme molybdenum cofactor + CTP <=> Cytidylyl molybdenum cofactor + Diphosphate (R11582, EC 2.7.7.76). Catalysed by molybdenum cofactor cytidylyltransferase: DVJ83_03820.
  Dopamine <=> 3,4-Dihydroxyphenylacetaldehyde. Dopamine + H2O + Oxygen <=> 3,4-Dihydroxyphenylacetaldehyde + Ammonia + Hydrogen peroxide (R04300, EC 1.4.3.4). Catalysed by monoamine oxidase: DVJ83_14635.
  3-Methoxytyramine <=> 3-Methoxy-4-hydroxyphenylacetaldehyde. 3-Methoxytyramine + H2O + Oxygen <=> 3-Methoxy-4-hydroxyphenylacetaldehyde + Hydrogen peroxide + Ammonia (R04890, EC 1.4.3.4). Catalysed by monoamine oxidase: DVJ83_14635.
  5-Oxoproline <=> L-Glutamate. ATP + 5-Oxoproline + 2 H2O <=> ADP + Orthophosphate + L-Glutamate (R00251, EC 3.5.2.9). Catalysed by 5-oxoprolinase (ATP-hydrolysing) subunit A: DVJ83_18340.
  Propanoate <=> Propanoyl-CoA. ATP + Propanoate + CoA <=> AMP + Diphosphate + Propanoyl-CoA (R00925, EC 6.2.1.1). Catalysed by acetyl-CoA synthetase: acs.
  Propanoate <=> Propanoyl phosphate. ATP + Propanoate <=> ADP + Propanoyl phosphate (R01353, EC 2.7.2.1). Catalysed by acetate kinase: DVJ83_10845.
  D-Tagatose 6-phosphate <=> D-Tagatose 1,6-bisphosphate. D-Tagatose 6-phosphate + ATP <=> D-Tagatose 1,6-bisphosphate + ADP (R03236, EC 2.7.1.11). Catalysed by 6-phosphofructokinase 1: pfkA.
  D-Tagatose 6-phosphate <=> D-Tagatose 1,6-bisphosphate. CTP + D-Tagatose 6-phosphate <=> CDP + D-Tagatose 1,6-bisphosphate (R03237, EC 2.7.1.11). Catalysed by 6-phosphofructokinase 1: pfkA.
  D-Tagatose 6-phosphate <=> D-Tagatose 1,6-bisphosphate. UTP + D-Tagatose 6-phosphate <=> UDP + D-Tagatose 1,6-bisphosphate (R03238, EC 2.7.1.11). Catalysed by 6-phosphofructokinase 1: pfkA.
  D-Tagatose 6-phosphate <=> D-Tagatose 1,6-bisphosphate. ITP + D-Tagatose 6-phosphate <=> IDP + D-Tagatose 1,6-bisphosphate (R03239, EC 2.7.1.11). Catalysed by 6-phosphofructokinase 1: pfkA.
  myo-Inositol 4-phosphate <=> myo-Inositol. myo-Inositol 4-phosphate + H2O <=> myo-Inositol + Orthophosphate (R01186, EC 3.1.3.25). Catalysed by myo-inositol-1(or 4)-monophosphatase: DVJ83_06075.
  Agmatine <=> N-Carbamoylputrescine. Agmatine + H2O <=> N-Carbamoylputrescine + Ammonia (R01416, EC 3.5.3.12). Catalysed by agmatine deiminase: DVJ83_09535.
  N-Carbamoylputrescine <=> Putrescine. N-Carbamoylputrescine + H2O <=> Putrescine + CO2 + Ammonia (R01152, EC 3.5.1.53). Catalysed by N-carbamoylputrescine amidase: aguB (DVJ83_10495).
  4-Aminobutyraldehyde <=> 4-Aminobutanoate. 4-Aminobutyraldehyde + NADP+ + H2O <=> 4-Aminobutanoate + NADPH + H+ (R01986, EC 1.2.1.3). Catalysed by aldehyde dehydrogenase (NAD+): DVJ83_14075.
  4-Aminobutyraldehyde <=> 4-Aminobutanoate. 4-Aminobutyraldehyde + NAD+ + H2O <=> 4-Aminobutanoate + NADH + H+ (R02549, EC 1.2.1.3). Catalysed by aldehyde dehydrogenase (NAD+): DVJ83_14075.
  Agmatine <=> N1-[(S)-3-amino-3-carboxypropyl]agmatine. N1-[(S)-3-amino-3-carboxypropyl]agmatine + NADP+ + H2O <=> Agmatine + L-Aspartate 4-semialdehyde + NADPH + H+ (R13291, EC 1.5.1.55). Catalysed by carboxyaminopropylagmatine dehydrogenase: DVJ83_04935.
  N1-[(S)-3-amino-3-carboxypropyl]agmatine <=> N1-(3-Aminopropyl)agmatine. N1-[(S)-3-amino-3-carboxypropyl]agmatine <=> N1-(3-Aminopropyl)agmatine + CO2 (R13284, EC 4.1.1.127). Catalysed by carboxyaminopropylagmatine decarboxylase: nspC (DVJ83_04380).
  L-Noradrenaline <=> 3,4-Dihydroxymandelaldehyde. L-Noradrenaline + H2O + Oxygen <=> 3,4-Dihydroxymandelaldehyde + Ammonia + Hydrogen peroxide (R02532, EC 1.4.3.4). Catalysed by monoamine oxidase: DVJ83_14635.
  3,4-Dihydroxymandelaldehyde <=> L-Adrenaline. L-Adrenaline + H2O + Oxygen <=> 3,4-Dihydroxymandelaldehyde + Methylamine + Hydrogen peroxide (R02919, EC 1.4.3.4). Catalysed by monoamine oxidase: DVJ83_14635.
  L-Metanephrine <=> 3-Methoxy-4-hydroxyphenylglycolaldehyde. L-Metanephrine + H2O + Oxygen <=> 3-Methoxy-4-hydroxyphenylglycolaldehyde + Hydrogen peroxide + Methylamine (R04894, EC 1.4.3.4). Catalysed by monoamine oxidase: DVJ83_14635.
  L-Normetanephrine <=> 3-Methoxy-4-hydroxyphenylglycolaldehyde. L-Normetanephrine + H2O + Oxygen <=> 3-Methoxy-4-hydroxyphenylglycolaldehyde + Ammonia + Hydrogen peroxide (R04893, EC 1.4.3.4). Catalysed by monoamine oxidase: DVJ83_14635.
  L-Glutamate 5-semialdehyde <=> L-Glutamate. L-Glutamate 5-semialdehyde + NAD+ + H2O <=> L-Glutamate + NADH + H+ (R00245, EC 1.2.1.88). Catalysed by 1-pyrroline-5-carboxylate dehydrogenase: pruA, DVJ83_14215.
  3'-Phosphoadenylyl sulfate <=> Adenylyl sulfate. 3'-Phosphoadenylyl sulfate + H2O <=> Adenylyl sulfate + Orthophosphate (R00508, EC 3.1.3.7). Catalysed by bifunctional oligoribonuclease and PAP phosphatase NrnA: DVJ83_07145.
  UDP-L-arabinose <=> UDP-L-arabinofuranose (R09009, EC 5.4.99.9). Catalysed by UDP-galactopyranose mutase: glf.
  sn-Glycerol 3-phosphate <=> Glycerone phosphate. sn-Glycerol 3-phosphate + NAD+ <=> Glycerone phosphate + NADH + H+ (R00842, EC 1.1.1.94). Catalysed by glycerol-3-phosphate dehydrogenase (NAD(P)+): DVJ83_10990.
  sn-Glycerol 3-phosphate <=> Glycerone phosphate. sn-Glycerol 3-phosphate + NADP+ <=> Glycerone phosphate + NADPH + H+ (R00844, EC 1.1.1.94). Catalysed by glycerol-3-phosphate dehydrogenase (NAD(P)+): DVJ83_10990.
  sn-Glycerol 3-phosphate <=> Glycerol. ATP + Glycerol <=> ADP + sn-Glycerol 3-phosphate (R00847, EC 2.7.1.30). Catalysed by glycerol kinase: glpK (DVJ83_01740).
  sn-Glycerol 3-phosphate <=> Glycerone phosphate. sn-Glycerol 3-phosphate + FAD <=> Glycerone phosphate + FADH2 (R00848, EC 1.1.5.3). Catalysed by glycerol-3-phosphate dehydrogenase: DVJ83_06140.
  sn-Glycerol 3-phosphate <=> 1-Acyl-sn-glycerol 3-phosphate. Acyl phosphate + sn-Glycerol 3-phosphate <=> 1-Acyl-sn-glycerol 3-phosphate + Orthophosphate (R12241, EC 2.3.1.275). Catalysed by acyl phosphate:glycerol-3-phosphate acyltransferase: DVJ83_01265, DVJ83_09020.
  1,2-Diacyl-sn-glycerol <=> Phosphatidate. ATP + 1,2-Diacyl-sn-glycerol <=> ADP + Phosphatidate (R02240, EC 2.7.1.107). Catalysed by diacylglycerol kinase (ATP): DVJ83_03235.
  1,2-Diacyl-sn-glycerol <=> 3-D-Glucosyl-1,2-diacylglycerol. UDP-glucose + 1,2-Diacyl-sn-glycerol <=> UDP + 3-D-Glucosyl-1,2-diacylglycerol (R02689, EC 2.4.1.315). Catalysed by processive 1,2-diacylglycerol beta-glucosyltransferase: DVJ83_02935.
  3-D-Glucosyl-1,2-diacylglycerol <=> Diglucosyldiacylglycerol. 3-D-Glucosyl-1,2-diacylglycerol + UDP-glucose <=> Diglucosyldiacylglycerol + UDP (R04377, EC 2.4.1.315). Catalysed by processive 1,2-diacylglycerol beta-glucosyltransferase: DVJ83_02935.
  1,2-Diacyl-sn-glycerol <=> 1,2-Diacyl-3-alpha-D-glucosyl-sn-glycerol. UDP-glucose + 1,2-Diacyl-sn-glycerol <=> UDP + 1,2-Diacyl-3-alpha-D-glucosyl-sn-glycerol (R10850, EC 2.4.1.337). Catalysed by 1,2-diacylglycerol 3-alpha-glucosyltransferase: DVJ83_05045.
  N-Acetyl-D-glucosamine 6-phosphate <=> D-Glucosamine 6-phosphate. N-Acetyl-D-glucosamine 6-phosphate + H2O <=> D-Glucosamine 6-phosphate + Acetate (R02059, EC 3.5.1.25). Catalysed by N-acetylglucosamine-6-phosphate deacetylase: nagA (DVJ83_14090).
  N-Acetyl-D-glucosamine 6-phosphate <=> N-Acetylmuramic acid 6-phosphate. (R)-Lactate + N-Acetyl-D-glucosamine 6-phosphate <=> N-Acetylmuramic acid 6-phosphate + H2O (R08555, EC 4.2.1.126). Catalysed by N-acetylmuramic acid 6-phosphate etherase: DVJ83_13590.
  Phytic acid <=> D-myo-Inositol 1,2,4,5,6-pentakisphosphate. Phytic acid + H2O <=> D-myo-Inositol 1,2,4,5,6-pentakisphosphate + Orthophosphate (R03371, EC 3.1.3.8). Catalysed by 3-phytase: DVJ83_13825.
  Globotriaosylceramide <=> Globoside. H2O + Globoside <=> N-Acetyl-D-galactosamine + Globotriaosylceramide (R05963, EC 3.2.1.52). Catalysed by hexosaminidase: DVJ83_01945.
  GM3 <=> GM2. GM2 + H2O <=> GM3 + N-Acetyl-D-galactosamine (R06004, EC 3.2.1.52). Catalysed by hexosaminidase: DVJ83_01945.
  D-Glucose 6-phosphate <=> D-Glucose. ATP + D-Glucose <=> ADP + D-Glucose 6-phosphate (R00299, EC 2.7.1.2). Catalysed by glucokinase: DVJ83_09195.
  D-Glucose 6-phosphate <=> D-Fructose 6-phosphate (R00771, EC 5.3.1.9). Catalysed by glucose-6-phosphate isomerase: DVJ83_02630.
  Lactosylceramide sulfate <=> Gangliotriaosylceramide-II3 sulfate. Gangliotriaosylceramide-II3 sulfate + H2O <=> Lactosylceramide sulfate + N-Acetyl-D-galactosamine (R12963, EC 3.2.1.52). Catalysed by hexosaminidase: DVJ83_01945.
  Glutathione <=> Cys-Gly. Glutathione + H2O <=> Cys-Gly + L-Glutamate (R00494, EC 3.4.19.13). Catalysed by gamma-glutamyltranspeptidase / glutathione hydrolase: DVJ83_03425.
  Cys-Gly <=> Glycine + L-Cysteine. Cys-Gly + H2O <=> L-Cysteine + Glycine (R00899, EC 3.4.11.1). Catalysed by leucyl aminopeptidase: DVJ83_07720.
  Glutathione <=> (5-L-Glutamyl)-L-amino acid. Glutathione + L-Amino acid <=> Cys-Gly + (5-L-Glutamyl)-L-amino acid (R01262, EC 2.3.2.2). Catalysed by gamma-glutamyltranspeptidase / glutathione hydrolase: DVJ83_03425.
  R-S-Glutathione <=> R-S-Cysteinylglycine. R-S-Glutathione + H2O <=> R-S-Cysteinylglycine + L-Glutamate (R03916, EC 2.3.2.2). Catalysed by gamma-glutamyltranspeptidase / glutathione hydrolase: DVJ83_03425.
  R-S-Cysteinylglycine <=> S-Substituted L-cysteine. R-S-Cysteinylglycine + H2O <=> S-Substituted L-cysteine + Glycine (R04951, EC 3.4.11.1). Catalysed by leucyl aminopeptidase: DVJ83_07720.
  Nitroalkane <=> Nitrite. Ethylnitronate + Oxygen + Reduced FMN <=> Acetaldehyde + Nitrite + FMN + H2O (R00025, EC 1.13.12.16). Catalysed by nitronate monooxygenase: DVJ83_02690.
  Peptide <=> L-Proline. Peptide + H2O <=> L-Proline + Peptide (R00135, EC 3.4.11.5). Catalysed by proline iminopeptidase: DVJ83_07965.
  L-Asparagine <=> L-Aspartate. L-Asparagine + H2O <=> L-Aspartate + Ammonia (R00485, EC 3.5.1.1). Catalysed by L-asparaginase: DVJ83_09500.
  ITP <=> IMP. ITP + H2O <=> IMP + Diphosphate (R00720, EC 3.6.1.66). Catalysed by XTP/dITP diphosphohydrolase: rdgB.
  ITP <=> IDP. ATP + IDP <=> ADP + ITP (R00722, EC 2.7.4.6). Catalysed by nucleoside-diphosphate kinase: DVJ83_10320.
  D-Ribose <=> D-Ribose 5-phosphate. ATP + D-Ribose <=> ADP + D-Ribose 5-phosphate (R01051, EC 2.7.1.15). Catalysed by ribokinase: DVJ83_03420, DVJ83_14115, DVJ83_16525.
  ADP-ribose <=> D-Ribose 5-phosphate. ADP-ribose + H2O <=> AMP + D-Ribose 5-phosphate (R01054, EC 3.6.1.13, 3.6.1.-). Catalysed by ADP-ribose diphosphatase: DVJ83_06200, DVJ83_08835.
  O-Acetyl-L-homoserine <=> L-Homocysteine. O-Acetyl-L-homoserine + Hydrogen sulfide <=> L-Homocysteine + Acetate (R01287, EC 2.5.1.49). Catalysed by O-acetylhomoserine (thiol)-lyase: DVJ83_00400, DVJ83_06925.
  Acyl-[acyl-carrier protein] <=> trans-2,3-Dehydroacyl-[acyl-carrier protein]. Acyl-[acyl-carrier protein] + NADP+ <=> trans-2,3-Dehydroacyl-[acyl-carrier protein] + NADPH + H+ (R01404, EC 1.3.1.10). Catalysed by enoyl-[acyl-carrier protein] reductase I: DVJ83_01585.
  Cob(I)alamin <=> Cobamide coenzyme. ATP + Cob(I)alamin <=> Triphosphate + Cobamide coenzyme (R01492, EC 2.5.1.17). Catalysed by cob(I)alamin adenosyltransferase: DVJ83_05765; cob(I)alamin adenosyltransferase: cobO.
  Deoxycytidine <=> dCMP. dCMP + H2O <=> Deoxycytidine + Orthophosphate (R01664, EC 3.1.3.5). Catalysed by 5'-nucleotidase: DVJ83_00300; 5'/3'-nucleotidase: DVJ83_09775; 5'-nucleotidase / UDP-sugar diphosphatase: DVJ83_14520.
  Deoxycytidine <=> dCMP. ATP + Deoxycytidine <=> ADP + dCMP (R01666, EC 2.7.1.74). Catalysed by deoxyadenosine/deoxycytidine kinase: DVJ83_12635.
  Butanoylphosphate <=> Butanoic acid. ATP + Butanoic acid <=> ADP + Butanoylphosphate (R01688, EC 2.7.2.7). Catalysed by butyrate kinase: DVJ83_05515.
  Pyridoxal <=> Pyridoxine. Pyridoxine + NADP+ <=> Pyridoxal + NADPH + H+ (R01708, EC 1.1.1.65). Catalysed by pyridoxine 4-dehydrogenase: DVJ83_01935.
  Pyridoxal <=> Pyridoxamine. Pyridoxamine + H2O + Oxygen <=> Pyridoxal + Ammonia + Hydrogen peroxide (R01710, EC 1.4.3.5). Catalysed by pyridoxamine 5'-phosphate oxidase: pdxH.
  Pyridoxal <=> Pyridoxine. Pyridoxine + Oxygen <=> Pyridoxal + Hydrogen peroxide (R01711, EC 1.4.3.5). Catalysed by pyridoxamine 5'-phosphate oxidase: pdxH.
  (R)-S-Lactoylglutathione <=> (R)-Lactate. (R)-S-Lactoylglutathione + H2O <=> Glutathione + (R)-Lactate (R01736, EC 3.1.2.6). Catalysed by hydroxyacylglutathione hydrolase: DVJ83_10605, DVJ83_18700.
  O-Acetyl-L-homoserine <=> L-Homoserine. Acetyl-CoA + L-Homoserine <=> CoA + O-Acetyl-L-homoserine (R01776, EC 2.3.1.31). Catalysed by homoserine O-acetyltransferase/O-succinyltransferase: DVJ83_06930.
  O-Acetyl-L-homoserine <=> L-Homocysteine. O-Acetyl-L-homoserine + Thiosulfate + Thioredoxin + H+ <=> L-Homocysteine + Sulfite + Thioredoxin disulfide + Acetate (R02026). Catalysed by O-acetylhomoserine (thiol)-lyase: DVJ83_00400, DVJ83_06925.
  Imidazole-4-acetaldehyde <=> Imidazole-4-acetate. Imidazole-4-acetaldehyde + NAD+ + H2O <=> Imidazole-4-acetate + NADH + H+ (R04065, EC 1.2.1.3). Catalysed by aldehyde dehydrogenase (NAD+): DVJ83_14075.
  N-Methylhistamine <=> Methylimidazole acetaldehyde. N-Methylhistamine + H2O + Oxygen <=> Methylimidazole acetaldehyde + Ammonia + Hydrogen peroxide (R04674, EC 1.4.3.4). Catalysed by monoamine oxidase: DVJ83_14635.
  Nicotinamide-beta-riboside <=> Nicotinamide. Nicotinamide-beta-riboside + Orthophosphate <=> Nicotinamide + alpha-D-Ribose 1-phosphate (R02294, EC 2.4.2.1). Catalysed by purine-nucleoside phosphorylase: deoD.
  Nicotinamide-beta-riboside <=> Nicotinamide D-ribonucleotide. Nicotinamide D-ribonucleotide + H2O <=> Nicotinamide-beta-riboside + Orthophosphate (R02323, EC 3.1.3.5). Catalysed by 5'-nucleotidase: DVJ83_00300; 5'/3'-nucleotidase: DVJ83_09775; 5'-nucleotidase / UDP-sugar diphosphatase: DVJ83_14520.
  Nicotinamide D-ribonucleotide <=> NAD+. ATP + Nicotinamide D-ribonucleotide <=> Diphosphate + NAD+ (R00137, EC 2.7.7.1). Catalysed by bifunctional NMN adenylyltransferase/nudix hydrolase: DVJ83_09970.
  Nicotinamide D-ribonucleotide <=> Nicotinamide. Nicotinamide D-ribonucleotide + Diphosphate <=> Nicotinamide + 5-Phospho-alpha-D-ribose 1-diphosphate (R01271, EC 2.4.2.12). Catalysed by nicotinamide phosphoribosyltransferase: DVJ83_12615.
  Deoxycytidine <=> Deoxyuridine. Deoxycytidine + H2O <=> Deoxyuridine + Ammonia (R02485, EC 3.5.4.5). Catalysed by cytidine deaminase: cdd.
  Deoxyuridine <=> dUMP. ATP + Deoxyuridine <=> ADP + dUMP (R02099, EC 2.7.1.21). Catalysed by thymidine kinase: DVJ83_01490.
  Deoxyuridine <=> dUMP. dUMP + H2O <=> Deoxyuridine + Orthophosphate (R02102, EC 3.1.3.5). Catalysed by 5'-nucleotidase: DVJ83_00300; 5'/3'-nucleotidase: DVJ83_09775; 5'-nucleotidase / UDP-sugar diphosphatase: DVJ83_14520.
  Deoxyuridine <=> Uracil. Deoxyuridine + Orthophosphate <=> Uracil + 2-Deoxy-D-ribose 1-phosphate (R02484, EC 2.4.2.2, 2.4.2.1). Catalysed by pyrimidine-nucleoside phosphorylase: DVJ83_00010; purine-nucleoside phosphorylase: deoD.
  (R)-S-Lactoylglutathione <=> Methylglyoxal. (R)-S-Lactoylglutathione <=> Glutathione + Methylglyoxal (R02530, EC 4.4.1.5). Catalysed by lactoylglutathione lyase: DVJ83_06020.
  beta-D-Fructose 6-phosphate <=> alpha-D-Glucose 6-phosphate. alpha-D-Glucose 6-phosphate <=> beta-D-Fructose 6-phosphate (R02740, EC 5.3.1.9). Catalysed by glucose-6-phosphate isomerase: DVJ83_02630.
  2-Deoxy-D-ribose 1-phosphate <=> 2-Deoxy-D-ribose 5-phosphate (R02749, EC 5.4.2.7). Catalysed by phosphopentomutase: DVJ83_00695.
  2-Deoxy-D-ribose 5-phosphate <=> D-Glyceraldehyde 3-phosphate. 2-Deoxy-D-ribose 5-phosphate <=> D-Glyceraldehyde 3-phosphate + Acetaldehyde (R01066, EC 4.1.2.4). Catalysed by deoxyribose-phosphate aldolase: DVJ83_05165.
  2-Deoxy-D-ribose 5-phosphate <=> Deoxyribose. 2-Deoxy-D-ribose 5-phosphate + ADP <=> Deoxyribose + ATP (R02750, EC 2.7.1.15). Catalysed by ribokinase: DVJ83_03420, DVJ83_14115, DVJ83_16525.
  3-Oxoacyl-[acyl-carrier protein] <=> (3R)-3-Hydroxyacyl-[acyl-carrier protein]. (3R)-3-Hydroxyacyl-[acyl-carrier protein] + NADP+ <=> 3-Oxoacyl-[acyl-carrier protein] + NADPH + H+ (R02767, EC 1.1.1.100). Catalysed by 3-oxoacyl-[acyl-carrier protein] reductase: fabG, DVJ83_07180, DVJ83_16450.
  (3R)-3-Hydroxyacyl-[acyl-carrier protein] <=> trans-2,3-Dehydroacyl-[acyl-carrier protein]. (3R)-3-Hydroxyacyl-[acyl-carrier protein] <=> trans-2,3-Dehydroacyl-[acyl-carrier protein] + H2O (R10208, EC 4.2.1.59). Catalysed by 3-hydroxyacyl-[acyl-carrier-protein] dehydratase: fabZ.
  UDP-N-acetylmuramoyl-L-alanine <=> UDP-N-acetylmuramoyl-L-alanyl-D-glutamate. ATP + UDP-N-acetylmuramoyl-L-alanine + D-Glutamate <=> ADP + Orthophosphate + UDP-N-acetylmuramoyl-L-alanyl-D-glutamate (R02783, EC 6.3.2.9). Catalysed by UDP-N-acetylmuramoylalanine--D-glutamate ligase: murD (DVJ83_10305).
  UDP-N-acetylmuramoyl-L-alanyl-gamma-D-glutamyl-L-lysine <=> UDPMurNAc(oyl-L-Ala-D-gamma-Glu-L-Lys-D-Ala-D-Ala). ATP + UDP-N-acetylmuramoyl-L-alanyl-gamma-D-glutamyl-L-lysine + D-Alanyl-D-alanine <=> ADP + Orthophosphate + UDPMurNAc(oyl-L-Ala-D-gamma-Glu-L-Lys-D-Ala-D-Ala) (R04573, EC 6.3.2.10). Catalysed by UDP-N-acetylmuramoyl-tripeptide--D-alanyl-D-alanine ligase: murF.
  UDPMurNAc(oyl-L-Ala-D-gamma-Glu-L-Lys-D-Ala-D-Ala) <=> MurAc(oyl-L-Ala-D-gamma-Glu-L-Lys-D-Ala-D-Ala)-diphospho-undecaprenol. UDPMurNAc(oyl-L-Ala-D-gamma-Glu-L-Lys-D-Ala-D-Ala) + di-trans,poly-cis-Undecaprenyl phosphate <=> UMP + MurAc(oyl-L-Ala-D-gamma-Glu-L-Lys-D-Ala-D-Ala)-diphospho-undecaprenol (R05629, EC 2.7.8.13). Catalysed by phospho-N-acetylmuramoyl-pentapeptide-transferase: mraY.
  MurAc(oyl-L-Ala-D-gamma-Glu-L-Lys-D-Ala-D-Ala)-diphospho-undecaprenol <=> Undecaprenyl-diphospho-N-acetylmuramoyl-(N-acetylglucosamine)-L-alanyl-gamma-D-glutamyl-L-lysyl-D-alanyl-D-alanine. MurAc(oyl-L-Ala-D-gamma-Glu-L-Lys-D-Ala-D-Ala)-diphospho-undecaprenol + UDP-N-acetyl-alpha-D-glucosamine <=> Undecaprenyl-diphospho-N-acetylmuramoyl-(N-acetylglucosamine)-L-alanyl-gamma-D-glutamyl-L-lysyl-D-alanyl-D-alanine + UDP (R05662, EC 2.4.1.227). Catalysed by UDP-N-acetylglucosamine--N-acetylmuramyl-(pentapeptide) pyrophosphoryl-undecaprenol N-acetylglucosamine transferase: murG.
  XTP <=> Xanthosine 5'-phosphate. XTP + H2O <=> Xanthosine 5'-phosphate + Diphosphate (R02720, EC 3.6.1.66). Catalysed by XTP/dITP diphosphohydrolase: rdgB.
  5-Hydroxyindoleacetaldehyde <=> Serotonin. Serotonin + H2O + Oxygen <=> 5-Hydroxyindoleacetaldehyde + Ammonia + Hydrogen peroxide (R02908, EC 1.4.3.4). Catalysed by monoamine oxidase: DVJ83_14635.
  Pantetheine <=> Pantetheine 4'-phosphate. ATP + Pantetheine <=> ADP + Pantetheine 4'-phosphate (R02971, EC 2.7.1.33). Catalysed by type III pantothenate kinase: DVJ83_00105.
  3-Mercaptolactate <=> Mercaptopyruvate. 3-Mercaptolactate + NAD+ <=> Mercaptopyruvate + NADH + H+ (R03104, EC 1.1.1.27). Catalysed by L-lactate dehydrogenase: DVJ83_09570.
  UDP-N-acetylmuramoyl-L-alanine <=> UDP-N-acetylmuramate. ATP + UDP-N-acetylmuramate + L-Alanine <=> ADP + Orthophosphate + UDP-N-acetylmuramoyl-L-alanine (R03193, EC 6.3.2.8). Catalysed by UDP-N-acetylmuramate--alanine ligase: murC (DVJ83_08080).
  4-Trimethylammoniobutanal <=> 4-Trimethylammoniobutanoate. 4-Trimethylammoniobutanal + NAD+ + H2O <=> 4-Trimethylammoniobutanoate + NADH + H+ (R03283, EC 1.2.1.3). Catalysed by aldehyde dehydrogenase (NAD+): DVJ83_14075.
  3-Hydroxyphenylacetate <=> 3,4-Dihydroxyphenylacetate. 3-Hydroxyphenylacetate + Oxygen + NADH + H+ <=> 3,4-Dihydroxyphenylacetate + NAD+ + H2O (R03299, EC 1.14.14.9). Catalysed by 4-hydroxyphenylacetate 3-monooxygenase: hpaB.
  2-Carboxy-2,5-dihydro-5-oxofuran-2-acetate <=> 2-Oxo-2,3-dihydrofuran-5-acetate. 2-Carboxy-2,5-dihydro-5-oxofuran-2-acetate <=> 2-Oxo-2,3-dihydrofuran-5-acetate + CO2 (R03470, EC 4.1.1.44). Catalysed by 4-carboxymuconolactone decarboxylase: pcaC (DVJ83_05170), DVJ83_06370.
  2',3'-Cyclic AMP <=> 3'-AMP. 2',3'-Cyclic AMP + H2O <=> 3'-AMP (R03537, EC 3.1.4.16). Catalysed by 2',3'-cyclic-nucleotide 2'-phosphodiesterase / 3'-nucleotidase: cpdB (DVJ83_02645); 2',3'-cyclic-nucleotide 2'-phosphodiesterase / phosphoenolpyruvate phosphatase: DVJ83_04840.
  3'-AMP <=> Adenosine. 3'-AMP + H2O <=> Adenosine + Orthophosphate (R01562, EC 3.1.3.6). Catalysed by 2',3'-cyclic-nucleotide 2'-phosphodiesterase / 3'-nucleotidase: cpdB; 5'/3'-nucleotidase: DVJ83_09775.
  2',3'-Cyclic UMP <=> 3'-UMP. 2',3'-Cyclic UMP + H2O <=> 3'-UMP (R03538, EC 3.1.4.16). Catalysed by 2',3'-cyclic-nucleotide 2'-phosphodiesterase / 3'-nucleotidase: cpdB; 2',3'-cyclic-nucleotide 2'-phosphodiesterase / phosphoenolpyruvate phosphatase: DVJ83_04840.
  3'-UMP <=> Uridine. 3'-UMP + H2O <=> Uridine + Orthophosphate (R01877, EC 3.1.3.6). Catalysed by 2',3'-cyclic-nucleotide 2'-phosphodiesterase / 3'-nucleotidase: cpdB; 5'/3'-nucleotidase: DVJ83_09775.
  Carbamate <=> Carbamoyl phosphate. ATP + Carbamate <=> ADP + Carbamoyl phosphate (R01395, EC 6.3.5.5). Catalysed by carbamoyl-phosphate synthase large subunit: DVJ83_07940; carbamoyl-phosphate synthase small subunit: carA.
  Glutaminyl-tRNA <=> L-Glutamine. ATP + L-Glutamine + tRNA(Gln) <=> AMP + Diphosphate + Glutaminyl-tRNA (R03652, EC 6.1.1.18). Catalysed by glutaminyl-tRNA synthetase: DVJ83_10930.
  Aminoacetone <=> Methylglyoxal. Aminoacetone + H2O + Oxygen <=> Methylglyoxal + Ammonia + Hydrogen peroxide (R02529, EC 1.4.3.4). Catalysed by monoamine oxidase: DVJ83_14635.
  Phylloquinone <=> Phylloquinol. Phylloquinone + NADH + H+ <=> Phylloquinol + NAD+ (R03816, EC 1.6.5.2). Catalysed by NAD(P)H dehydrogenase (quinone): DVJ83_18395.
  Glutaminyl-tRNA <=> L-Glutamyl-tRNA(Gln). Glutaminyl-tRNA + L-Glutamate + Orthophosphate + ADP <=> L-Glutamyl-tRNA(Gln) + L-Glutamine + ATP + H2O (R03905, EC 6.3.5.7). Catalysed by aspartyl-tRNA(Asn)/glutamyl-tRNA(Gln) amidotransferase subunit A: DVJ83_02100; aspartyl-tRNA(Asn)/glutamyl-tRNA(Gln) amidotransferase subunit B: DVJ83_10595; aspartyl-tRNA(Asn)/glutamyl-tRNA(Gln) amidotransferase subunit C: DVJ83_04860.
  2',3'-Cyclic CMP <=> 3'-CMP. 2',3'-Cyclic CMP + H2O <=> 3'-CMP (R03929, EC 3.1.4.16). Catalysed by 2',3'-cyclic-nucleotide 2'-phosphodiesterase / 3'-nucleotidase: cpdB; 2',3'-cyclic-nucleotide 2'-phosphodiesterase / phosphoenolpyruvate phosphatase: DVJ83_04840.
  3'-CMP <=> Cytidine. 3'-CMP + H2O <=> Cytidine + Orthophosphate (R02370, EC 3.1.3.6). Catalysed by 2',3'-cyclic-nucleotide 2'-phosphodiesterase / 3'-nucleotidase: cpdB; 5'/3'-nucleotidase: DVJ83_09775.
  Globoside <=> alpha-D-Galactosyl-(1->4)-beta-D-galactosyl-(1->4)-beta-D-glucosyl-(1<->1)-ceramide. alpha-D-Galactosyl-(1->4)-beta-D-galactosyl-(1->4)-beta-D-glucosyl-(1<->1)-ceramide + N-Acetyl-D-galactosamine <=> Globoside + H2O (R04184, EC 3.2.1.52). Catalysed by hexosaminidase: DVJ83_01945.
  2-Methylbut-2-enoyl-CoA <=> (S)-2-Methylbutanoyl-CoA. (S)-2-Methylbutanoyl-CoA + Acceptor <=> 2-Methylbut-2-enoyl-CoA + Reduced acceptor (R03172, EC 1.3.8.7). Catalysed by acyl-CoA dehydrogenase: DVJ83_03920, DVJ83_13650.
  N-Acetyl-D-galactosaminyl-(N-acetylneuraminyl)-D-galactosyl-D-glucosylceramide <=> GM3. N-Acetyl-D-galactosaminyl-(N-acetylneuraminyl)-D-galactosyl-D-glucosylceramide + H2O <=> GM3 + N-Acetyl-D-galactosamine (R04586, EC 3.2.1.52). Catalysed by hexosaminidase: DVJ83_01945.
  Phenylpropanoate <=> cis-3-(Carboxy-ethyl)-3,5-cyclo-hexadiene-1,2-diol. Phenylpropanoate + Oxygen + NADH + H+ <=> cis-3-(Carboxy-ethyl)-3,5-cyclo-hexadiene-1,2-diol + NAD+ (R06782, EC 1.14.12.19). Catalysed by 3-phenylpropionate/trans-cinnamate dioxygenase ferredoxin component: DVJ83_01650.
  5-Hydroxyindoleacetaldehyde <=> 5-Hydroxyindoleacetate. 5-Hydroxyindoleacetaldehyde + NAD+ + H2O <=> 5-Hydroxyindoleacetate + H+ + NADH (R04903, EC 1.2.1.3). Catalysed by aldehyde dehydrogenase (NAD+): DVJ83_14075.
  5-Hydroxykynurenamine <=> 4,6-Dihydroxyquinoline. 5-Hydroxykynurenamine + H2O + Oxygen <=> 4,6-Dihydroxyquinoline + Ammonia + Hydrogen peroxide + H2O (R04908, EC 1.4.3.4). Catalysed by monoamine oxidase: DVJ83_14635.
  L-Selenocystathionine <=> Selenohomocysteine. L-Selenocystathionine + H2O <=> Selenohomocysteine + Ammonia + Pyruvate (R04941, EC 4.4.1.13). Catalysed by cysteine-S-conjugate beta-lyase: DVJ83_04605.
  L-Selenomethionine <=> Selenomethionyl-tRNA(Met). ATP + L-Selenomethionine + tRNA(Met) <=> AMP + Diphosphate + Selenomethionyl-tRNA(Met) (R04773, EC 6.1.1.10). Catalysed by methionyl-tRNA synthetase: DVJ83_04490.
  GA2 <=> Lactosylceramide. GA2 + H2O <=> Lactosylceramide + N-Acetyl-D-galactosamine (R03492, EC 3.2.1.52). Catalysed by hexosaminidase: DVJ83_01945.
  2',3'-Cyclic GMP <=> Guanosine 3'-phosphate. 2',3'-Cyclic GMP + H2O <=> Guanosine 3'-phosphate (R05135, EC 3.1.4.16). Catalysed by 2',3'-cyclic-nucleotide 2'-phosphodiesterase / 3'-nucleotidase: cpdB; 2',3'-cyclic-nucleotide 2'-phosphodiesterase / phosphoenolpyruvate phosphatase: DVJ83_04840.
  Guanosine 3'-phosphate <=> Guanosine. Guanosine 3'-phosphate + H2O <=> Guanosine + Orthophosphate (R02148, EC 3.1.3.6). Catalysed by 2',3'-cyclic-nucleotide 2'-phosphodiesterase / 3'-nucleotidase: cpdB; 5'/3'-nucleotidase: DVJ83_09775.
  trans-3-Chloroacrylic acid <=> trans-3-Chloroallyl aldehyde. trans-3-Chloroallyl aldehyde + H2O <=> trans-3-Chloroacrylic acid + 2 H+ (R05237, EC 1.2.1.3). Catalysed by aldehyde dehydrogenase (NAD+): DVJ83_14075.
  cis-3-Chloroacrylic acid <=> cis-3-Chloroallyl aldehyde. cis-3-Chloroallyl aldehyde + H2O <=> cis-3-Chloroacrylic acid + 2 H+ (R05238, EC 1.2.1.3). Catalysed by aldehyde dehydrogenase (NAD+): DVJ83_14075.
  Chloroacetic acid <=> Chloroacetaldehyde. Chloroacetaldehyde + NAD+ + H2O <=> Chloroacetic acid + NADH + H+ (R05286, EC 1.2.1.3). Catalysed by aldehyde dehydrogenase (NAD+): DVJ83_14075.
  Adipyl-CoA <=> 5-Carboxy-2-pentenoyl-CoA. Adipyl-CoA + FAD <=> 5-Carboxy-2-pentenoyl-CoA + FADH2 (R06943, EC 1.3.99.-). Catalysed by acyl-CoA dehydrogenase: DVJ83_06675.
  4-Chlorocatechol <=> 5-Chloro-2-hydroxymuconic semialdehyde. 4-Chlorocatechol + Oxygen <=> 5-Chloro-2-hydroxymuconic semialdehyde (R05406, EC 1.13.11.2). Catalysed by catechol 2,3-dioxygenase: DVJ83_02520.
  L-Allothreonine <=> Glycine. L-Allothreonine <=> Glycine + Acetaldehyde (R06171, EC 4.1.2.48). Catalysed by threonine aldolase: DVJ83_03895.
  (S)-2-Aminobutanoate <=> 2-Oxobutanoate. (S)-2-Aminobutanoate + 2-Oxoglutarate <=> 2-Oxobutanoate + L-Glutamate (R10991, EC 2.6.1.42). Catalysed by branched-chain amino acid aminotransferase: DVJ83_05695.
  Acyl-[acyl-carrier protein] <=> Acyl phosphate. Acyl-[acyl-carrier protein] + Orthophosphate <=> Acyl phosphate + Acyl-carrier protein (R12240, EC 2.3.1.274). Catalysed by phosphate acyltransferase: DVJ83_01435.
  Acyl-[acyl-carrier protein] + Malonyl-[acyl-carrier protein] <=> 3-Oxoacyl-[acyl-carrier protein] + CO2 + Acyl-carrier protein (R02768, EC 2.3.1.179). Catalysed by 3-oxoacyl-[acyl-carrier-protein] synthase II: fabF.

Other genes on the map:
  DVJ83_01890: hypothetical protein [K02109]
  DVJ83_07820: V-type ATP synthase subunit E [K02121]
  DVJ83_07830: V-type ATP synthase subunit I [K02123]
  DVJ83_07825: V-type ATP synthase subunit K [K02124]
  DVJ83_02040: penicillin-binding protein 2 [K03587; EC 3.4.16.4]
  DVJ83_06485: NAD(P)/FAD-dependent oxidoreductase [K03885; EC 1.6.5.9]
  DVJ83_12245: D-alanyl-D-alanine carboxypeptidase [K07259; EC 3.4.16.4, 3.4.21.-]

Modules complete in this genome:
  Shikimate pathway, phosphoenolpyruvate + erythrose-4P => chorismate (M00022)
  Tryptophan biosynthesis, chorismate => tryptophan (M00023)
  Tetrahydrofolate biosynthesis, GTP => THF (M00126)
  C10-C20 isoprenoid biosynthesis, bacteria (M00364)
  Histidine biosynthesis, PRPP => histidine (M00026)
  Lysine biosynthesis, mediated by LysW, 2-aminoadipate => lysine (M00031)
  De novo purine biosynthesis, PRPP + glutamine => IMP (M00048)
  Adenine ribonucleotide biosynthesis, IMP => ADP,ATP (M00049)
  Guanine ribonucleotide biosynthesis, IMP => GDP,GTP (M00050)
  Pyrimidine ribonucleotide biosynthesis, UMP => UDP/UTP,CDP/CTP (M00052)
  Deoxyribonucleotide biosynthesis, ADP/GDP/CDP/UDP => dATP/dGTP/dCTP/dUTP (M00053)
  beta-Oxidation, acyl-CoA synthesis (M00086)
  NADH:quinone oxidoreductase, prokaryotes (M00144)
  Succinate dehydrogenase, prokaryotes (M00149)
  Citrate cycle, first carbon oxidation, oxaloacetate => 2-oxoglutarate (M00010)
  Citrate cycle, second carbon oxidation, 2-oxoglutarate => oxaloacetate (M00011)
  Glyoxylate cycle (M00012)
  Glycolysis, core module involving three-carbon compounds (M00002)
  Gluconeogenesis, oxaloacetate => fructose-6P (M00003)
  PRPP biosynthesis, ribose-5P => PRPP (M00005)
  Lysine biosynthesis, 2-oxoglutarate => 2-oxoadipate (M00433)
  Glycolysis (Embden-Meyerhof pathway), glucose => pyruvate (M00001)
  Pentose phosphate pathway, non-oxidative phase, fructose-6P => ribose-5P (M00007)
  Citrate cycle (TCA cycle, Krebs cycle) (M00009)
  Proline biosynthesis, glutamate => proline (M00015)
  Threonine biosynthesis, aspartate => homoserine => threonine (M00018)
  Coenzyme A biosynthesis, pantothenate => CoA (M00120)
  C5 isoprenoid biosynthesis, non-mevalonate pathway (M00096)
  Lycopene biosynthesis, geranylgeranyl-PP => lycopene (M00097)
  Acylglycerol degradation (M00098)
  Assimilatory sulfate reduction, sulfate => H2S (M00176)
  Glycine cleavage system (M00621)
  Trehalose biosynthesis, D-glucose-1P => trehalose (M00565)
  Phosphate acetyltransferase-acetate kinase pathway, acetyl-CoA => acetate (M00579)
  Leucine biosynthesis, 2-oxoisovalerate => 2-oxoisocaproate (M00432)
  Fatty acid biosynthesis, initiation (M00082)
  Fatty acid biosynthesis, elongation (M00083)
  CAM (Crassulacean acid metabolism), dark (M00168)
  Pyruvate oxidation, pyruvate => acetyl-CoA (M00307)
  Arginine biosynthesis, ornithine => arginine (M00844)
  Glycogen degradation, glycogen => glucose-6P (M00855)
  dTDP-L-Rha biosynthesis, Glc-1P => dTDP-L-Rha (M00793)
  Glycogen biosynthesis, glucose-1P => glycogen/starch (M00854)
  Lipoic acid biosynthesis, plants and bacteria, octanoyl-ACP => dihydrolipoyl-E2/H (M00881)
  Proline degradation, proline => glutamate (M00970)
  Proline metabolism (M00972)
  Guanine ribonucleotide degradation, GMP => Urate (M00959)
  UDP-GlcNAc biosynthesis, prokaryotes, Fru-6P => UDP-GlcNAc (M00909)
  Adenine ribonucleotide degradation, AMP => Urate (M00958)
  Pyridoxal phosphate biosynthesis, R5P + glyceraldehyde-3P + glutamine => pyridoxal-P (M00916)
  Menaquinone biosynthesis, futalosine pathway (M00930)
  UDP-MurNAc biosynthesis, Fru-6P => UDP-MurNAc (M00995)
  UDP-Galf biosynthesis, UDP-Glc => UDP-Galf (M01004)
